purine ribonucleosides degradation in an organism or community that the file does not name
Subsystem of B_producta (DriesClose/Validation-PaRMMoSaHN), a genome-scale metabolic model of an organism or community that the file does not name. It holds 16 reactions and 10 genes.

- H2O + H+ + Adenosine -> NH3 + Inosine in the cytosol. Adenosine aminohydrolase (EC 3.5.4.4), encoded by OCPOBL_11065 or OCPOBL_15875.
- Phosphate + Inosine <-> Ribose 1-phosphate + HYXN in the cytosol. inosine:phosphate alpha-D-ribosyltransferase (EC 2.4.2.1), encoded by OCPOBL_05455 or OCPOBL_14015 or OCPOBL_15865.
- Phosphate + Deoxyinosine <-> HYXN + deoxyribose-1-phosphate in the cytosol. Deoxyinosine:orthophosphate ribosyltransferase (EC 2.4.2.1), encoded by OCPOBL_05455 or OCPOBL_14015 or OCPOBL_15865.
- Phosphate + Deoxyguanosine <-> Guanine + deoxyribose-1-phosphate in the cytosol. Deoxyguanosine:orthophosphate ribosyltransferase (EC 2.4.2.1), encoded by OCPOBL_05455 or OCPOBL_14015 or OCPOBL_15865.
- Phosphate + Guanosine <-> Ribose 1-phosphate + Guanine in the cytosol. guanosine:phosphate alpha-D-ribosyltransferase (EC 2.4.2.1), encoded by OCPOBL_05455 or OCPOBL_14015 or OCPOBL_15865.
- Ribose 1-phosphate <-> ribose-5-phosphate in the cytosol. D-Ribose 1,5-phosphomutase (EC 5.4.2.7, 2.7.5.6), encoded by OCPOBL_01115 or OCPOBL_10225 or OCPOBL_11070 or OCPOBL_15870 or OCPOBL_27565.
- Phosphate + Adenosine <-> Adenine + Ribose 1-phosphate in the cytosol. Adenosine:phosphate alpha-D-ribosyltransferase (EC 2.4.2.1), encoded by OCPOBL_05455 or OCPOBL_14015 or OCPOBL_15865.
- Phosphate + Deoxyadenosine <-> Adenine + deoxyribose-1-phosphate in the cytosol. Deoxyadenosine:orthophosphate ribosyltransferase (EC 2.4.2.1), encoded by OCPOBL_05455 or OCPOBL_14015 or OCPOBL_15865.
- Phosphate + Deoxyuridine <-> Uracil + deoxyribose-1-phosphate in the cytosol. deoxyuridine:orthophosphate 2-deoxy-D-ribosyltransferase (EC 2.4.2.1), encoded by OCPOBL_05455 or OCPOBL_14015 or OCPOBL_15865.
- deoxyribose-1-phosphate <-> deoxyribose-5-phosphate in the cytosol. 2-Deoxy-D-ribose 1-phosphate 1,5-phosphomutase (EC 5.4.2.7, 2.7.5.6), encoded by OCPOBL_01115 or OCPOBL_11070 or OCPOBL_15870.
- Phosphate + Nebularine <-> Ribose 1-phosphate + Purine in the cytosol. purine-nucleoside:phosphate ribosyltransferase (EC 2.4.2.1), encoded by OCPOBL_05455 or OCPOBL_14015 or OCPOBL_15865.
- Ribose 1-phosphate <-> alpha-D-Ribose 5-phosphate in the cytosol. D-Ribose 1,5-phosphomutase (EC 5.4.2.7, 2.7.5.6), encoded by OCPOBL_01115 or OCPOBL_10225 or OCPOBL_11070 or OCPOBL_15870 or OCPOBL_27565.
- Phosphate + N-Ribosylnicotinamide -> H+ + Ribose 1-phosphate + Nicotinamide in the cytosol. N-Ribosylnicotinamide:orthophosphate ribosyltransferase (EC 2.4.2.1), encoded by OCPOBL_05455 or OCPOBL_14015 or OCPOBL_15865.
- Phosphate + Nicotinate D-ribonucleoside -> H+ + Ribose 1-phosphate + Niacin in the cytosol. Nicotinate D-ribonucleoside:orthophosphate ribosyltransferase (EC 2.4.2.1), encoded by OCPOBL_05455 or OCPOBL_14015 or OCPOBL_15865.
- Phosphate + Xanthosine -> Ribose 1-phosphate + XAN in the cytosol. Xanthosine:orthophosphate ribosyltransferase (EC 2.4.2.1), encoded by OCPOBL_05455 or OCPOBL_14015 or OCPOBL_15865.
- H2O + H+ + Deoxyadenosine -> NH3 + Deoxyinosine in the cytosol. Deoxyadenosine aminohydrolase (EC 3.5.4.4), encoded by OCPOBL_11065 or OCPOBL_15875.